2702.519 (emmamglass/bacterialvaginosis_interactions), a genome-scale metabolic model of Gardnerella vaginalis: subsystems with one or two reactions
The model file names no subsystems; reactions are grouped by the subsystem or pathway that their identifiers have in BiGG, VMH, KEGG or MetaCyc, so a group may be only a fragment of its pathway.
Gene identifiers with a prefix, such as gvh:HMPREF9231_0432, appear to be sequence matches in KEGG and can belong to other species.

Fatty Acid Degradation
1. Acetyl-Coa C-Acyltransferase, Putative / 3-Ketoacyl-Coa Thiolase, Putative, EC 2.3.1.9
   2 Acetyl-CoA ⇌ CoA + Acetoacetyl-CoA  (cytosol)
   Genes: gvh:HMPREF9231_0432
2. primary_alcohol:NAD+ oxidoreductase, EC 1.1.1.1, 1.1.1.71
   1-Alcohol + NAD ⇌ RCHO + NADH + H+  (cytosol)
   Genes: gvg:HMPREF0421_20841 or gvh:HMPREF9231_0240

Fatty acid elongation
1. Acetyl-Coa C-Acyltransferase, Putative / 3-Ketoacyl-Coa Thiolase, Putative, EC 2.3.1.16, 2.3.1.9
   Butyryl-CoA + Acetyl-CoA ⇌ 3-Oxohexanoyl-CoA + CoA  (cytosol)
   Genes: gvh:HMPREF9231_0432
2. Palmitoyl-Coa Deacylase, EC 3.1.2.2, 3.1.2.22
   H2O + Palmitoyl-CoA → CoA + H+ + Palmitate  (cytosol)
   Genes: sper:EW093_07135

Aminoacyl-tRNA biosynthesis
1. Glu-Trna(Gln):L-Glutamine Amido-Ligase(Adp-Forming), EC 6.3.5.7
   L-Glutamine + Glu-tRNA(Gln) + H2O + ATP ⇌ Gln-tRNA(Gln) + ADP + Phosphate + L-Glutamate + H+  (cytosol)
   Genes: gvg:HMPREF0421_20065 or gvg:HMPREF0421_20063 or gvg:HMPREF0421_20064
2. Asp-tRNA(Asn):L-glutamine amido-ligase (ADP-forming), EC 6.3.5.6
   Asn-tRNA(Asn) + ADP + Phosphate + L-Glutamate + 2 H+ ⇌ Asp-tRNA(Asn) + H2O + ATP + L-Glutamine  (cytosol)
   Genes: gvg:HMPREF0421_20065 or gvg:HMPREF0421_20063 or gvg:HMPREF0421_20064

Glycosphingolipid biosynthesis - ganglio series
1. N-Acetyl-D-galactosaminyl-(N-acetylneuraminyl)-D-galactosyl-D- glucosylceramide N-acetylhexosaminohydrolase, EC 3.2.1.52
   GM2 + H2O ⇌ N-Acetyl-beta-D-galactosamine + GM3  (cytosol)
   Genes: acel:acsn021_26320 or gdj:Gdia_1396

Inositol phosphate metabolism
1. 1D-myo-Inositol 1-phosphate phosphohydrolase, EC 3.1.3.25
   Inositol 1-phosphate + H2O → L-Inositol + Phosphate  (cytosol)
   Genes: gvg:HMPREF0421_20796
2. 1D-myo-Inositol 4-phosphate phosphohydrolase, EC 3.1.3.25
   Inositol 4-phosphate + H2O → Phosphate + L-Inositol  (cytosol)
   Genes: gvg:HMPREF0421_20796

Biotin metabolism
1. Biotin:CoA ligase (AMP-forming), EC 6.2.1.11, 6.3.4.10, 6.3.4.11
   BIOT + ATP → Biotinyl-5-AMP + PPi  (cytosol)
   Genes: gvh:HMPREF9231_1192 or dga:DEGR_01000
2. Biotinyl-5'-AMP:apo-[carboxylase] ligase (AMP-forming), EC 6.3.4.10, 6.3.4.11, 6.3.4.15
   Apo-[carboxylase] + Biotinyl-5-AMP ⇌ AMP + 2 H+ + Holo-[carboxylase]  (cytosol)
   Genes: gvh:HMPREF9231_1192 or dga:DEGR_01000

Limonene and pinene degradation
1. 4-isopropenyl-7-methyloxepan-2-one lactonohydrolase, EC 3.1.1.83
   (4S,7R)-4-Isopropenyl-7-methyl-2-oxo-oxepanone + H2O → (3S)-6-Hydroxy-3-isopropenyl-heptanoate + H+  (cytosol)
   Genes: lmoi:VV02_08280

Caprolactam degradation
1. epsilon-Caprolactone lactonohydrolase, EC 3.1.1.-, 3.1.1.17
   2-Oxepanone + H2O → 6-Hydroxyhexanoate + H+  (cytosol)
   Genes: lmoi:VV02_08280

Pentose and glucuronate interconversions
1. GALU, EC 2.7.7.9
   UTP + Glucose-1-phosphate ⇌ UDP-glucose + PPi  (cytosol)
   Genes: gvh:HMPREF9231_0746
2. 2-Dehydro-3-Deoxy-D-Pentonate Glycolaldehyde-Lyase (Pyruvate-Forming), EC 4.1.2.28
   2-Dehydro-3-deoxy-D-xylonate ⇌ Pyruvate + Glycolaldehyde  (cytosol)
   Genes: est:DN752_12410 or gvh:HMPREF9231_0874

superpathway of seleno-compound metabolism
1. O3-Acetyl-L-serine acetate-lyase (adding hydrogen sulfide), EC 2.5.1.47
   Selenide + O-Acetyl-L-serine ⇌ Selenocysteine + Acetate  (cytosol)
   Genes: gvg:HMPREF0421_21031 or pfla:Pflav_073950

N-Glycan biosynthesis
1. GDPmannose:dolichyl-phosphate O-beta-D-mannosyltransferase, EC 2.4.1.83
   GDP-mannose + Dolichyl phosphate + H+ ⇌ Dolichyl phosphate D-mannose + GDP  (cytosol)
   Genes: clg:Calag_0379 or nph:NP_4658A

Citrate cycle (TCA cycle)
1. Complex_II, EC 1.3.5.1
   Q + Succinate ⇌ QH2 + Fumarate  (cytosol)
   Genes: gvh:HMPREF9231_0611 or gvg:HMPREF0421_20564
2. Fumarate Hydratase, EC 4.2.1.2
   L-Malate ⇌ H2O + Fumarate  (cytosol)
   Genes: ccv:CCV52592_0433

enterobacterial common antigen biosynthesis
1. Udp-N-Acetyl-D-Glucosamine:Undecaprenyl-Phosphate N-Acetyl-D-Glucosamine Phosphotransferase, EC 2.7.8.33
   Undecaprenylphosphate + UDP-N-acetylglucosamine ⇌ Undecaprenyl diphospho N-acetyl-glucosamine + UMP  (cytosol)
   Genes: gvg:HMPREF0421_20944

Styrene degradation
1. Acrylamidase, EC 3.5.1.4
   Acrylamide + H2O → Acrylate + NH3  (cytosol)
   Genes: lagg:B0E33_10030 or vei:Veis_0353

Tryptophan metabolism
1. Indole Acetamide Hydrolase, EC 3.5.1.4
   Indole-3-acetamide + H2O → Indoleacetate + NH3  (cytosol)
   Genes: lagg:B0E33_10030 or vei:Veis_0353
2. Acetyl-CoA:aralkylamine N-acetyltransferase, EC 2.3.1.87
   Serotonin + Acetyl-CoA → N-Acetylserotonin + CoA + H+  (cytosol)
   Genes: sff:FOB90_08355

Cyanoamino acid metabolism
1. (R)-Prunasin beta-D-glucohydrolase, EC 3.2.1.118
   H2O + (R)-Prunasin ⇌ Mandelonitrile + ALPHA-D-GLUCOSE  (cytosol)
   Genes: now:GBF35_11770
2. amygdalin beta-glucosidase, EC 3.2.1.117
   (R)-Prunasin + ALPHA-D-GLUCOSE ⇌ (R)-Amygdalin + H2O  (cytosol)
   Genes: now:GBF35_11770

Phenylpropanoid biosynthesis
1. Beta-D-Glucosyl-2-Coumarinate Glucohydrolase, EC 3.2.1.21
   beta-D-Glucosyl-2-coumarinate + H2O ⇌ 2-Coumarinate + beta-D-Glucose  (cytosol)
   Genes: now:GBF35_11770

molybdenum cofactor biosynthesis
1. Adenylyl-Molybdopterin:Molybdate Molybdate Transferase (Amp-Forming), EC 2.10.1.1
   Molybdate + 5'-O-{[({[(5aR,8R,9aR)-2-amino-4-oxo-6-sulfanyl-7-sulfido-3,5,5a,8,9a,10-hexahydro-4H-pyrano[3,2-g]pteridin-8-yl]methoxy}phosphinato)oxy]phosphinato}adenosine + H+ ⇌ Mo-molybdopterin + H2O + AMP  (cytosol)
   Genes: iva:Isova_2221 or aai:AARI_04680

base-degraded thiamine salvage
1. 4-amino-5-aminomethyl-2-methylpyrimidine aminohydrolase, EC 3.5.99.2
   NH3 + Toxopyrimidine → (4-amino-2-methylpyrimidin-5-yl)methanaminium + H2O + H+  (cytosol)
   Genes: gvh:HMPREF9231_0569

Biosynthesis of ansamycins
1. 1-deoxy-1-imino-D-erythrose 4-phosphate synthase, EC 2.2.1.1
   Aminofructose 6-phosphate + ribose-5-phosphate ⇌ Iminoerythrose 4-phosphate + Sedoheptulose7-phosphate  (cytosol)
   Genes: apv:Apar_0129 or gva:HMPREF0424_0902

Histidine metabolism
1. 5-Amino-2-oxopentanoate:2-oxoglutarate aminotransferase, EC 2.6.1.9
   imidazole acetol-phosphate + L-Glutamate ⇌ L-histidinol-phosphate + 2-Oxoglutarate  (cytosol)
   Genes: gvh:HMPREF9231_0222 or gvg:HMPREF0421_21299

Steroid hormone biosynthesis
1. Estrone 3-sulfate sulfohydrolase, EC 3.1.6.1, 3.1.6.2
   Estrone 3-sulfate + H2O → Estrone + Sulfate + H+  (cytosol)
   Genes: vir:X953_15095

D-Alanine metabolism
1. ALAR, EC 5.1.1.1
   L-Alanine ⇌ D-Alanine  (cytosol)
   Genes: coa:DR71_1499 or rrs:RoseRS_2559 or gvg:HMPREF0421_20911
2. ALAALAr, EC 6.3.2.4
   2 D-Alanine + ATP → ADP + Phosphate + H+ + Ala-Ala  (cytosol)
   Genes: gvg:HMPREF0421_20313

Naphthalene degradation
1. Alcohol:Nad+ Oxidoreductase, EC 1.1.1.1
   (2-Naphthyl)methanol + NAD ⇌ 2-Naphthaldehyde + NADH + H+  (cytosol)
   Genes: gvg:HMPREF0421_20841 or gvh:HMPREF9231_0240
2. 1-Hydroxymethylnaphthalene:Nad+ Oxidoreductase, EC 1.1.1.1
   1-Naphthalenemethanol + NAD ⇌ 1-Naphthaldehyde + NADH + H+  (cytosol)
   Genes: gvg:HMPREF0421_20841 or gvh:HMPREF9231_0240

Retinol metabolism
1. Retinol Dehydrogenase, EC 1.1.1.1, 1.1.1.105
   Retinol + NAD ⇌ Retinal + NADH + H+  (cytosol)
   Genes: gvg:HMPREF0421_20841

Butirosin and neomycin biosynthesis
1. FMN reductase, EC 1.5.1.-, 1.5.1.29, 1.5.1.38
   NADPH + FMN + H+ ⇌ FMNH2 + NADP  (cytosol)
   Genes: gvg:HMPREF0421_20229

S-methyl-5'-thioadenosine degradation III
1. S-Methyl-5'-Thioadenosine Amidohydrolase, EC 3.5.4.31
   H2O + H+ + 5-Methylthioadenosine ⇌ 5'-Deoxy-5'-methylthioinosine + NH3  (cytosol)
   Genes: tgg:A3K92_09005

cyanate degradation
1. Carbonic acid hydro-lyase, EC 4.2.1.1
   H+ + H2CO3 ⇌ H2O + CO2  (cytosol)
   Genes: gvh:HMPREF9231_0030

Sulfur metabolism
1. alkanesulfonate, reduced-FMN:oxygen oxidoreductase, EC 1.14.14.5
   Alkanesulfonate + O2 + FMNH2 ⇌ H2O + FMN + Sulfite + RCHO  (cytosol)
   Genes: pam:PANA_1376

Synthesis and degradation of ketone bodies
1. Hydroxymethylglutaryl Coa Synthase, Mitochondrial, EC 2.3.3.10, 4.1.3.5
   H2O + Acetyl-CoA + Acetoacetyl-CoA → CoA + H+ + HMG-CoA  (cytosol)
   Genes: gvh:HMPREF9231_0430

Chlorocyclohexane and chlorobenzene degradation
1. Chloroacetic acid halidohydrolase, EC 3.8.1.2, 3.8.1.3
   Chloroacetic acid + H2O ⇌ Cl- + H+ + Glycolate  (cytosol)
   Genes: gvg:HMPREF0421_20683

lactose degradation II
1. 3-Ketolactose Hydrolase, EC 3.2.1.23
   3-Ketolactose + H2O ⇌ 3-Keto-beta-D-galactose + beta-D-Glucose  (cytosol)
   Genes: nao:Y958_30200

Ascorbate and aldarate metabolism
1. rxn07486, EC 2.7.1.69
   L-Ascorbate + Protein N-pros-phosphohistidine ⇌ L-Ascorbate 6-phosphate + Protein histidine  (cytosol)
   Genes: gvh:HMPREF9231_0676

Glutathione metabolism
1. Cytosol Aminopeptidase, EC 3.4.11.1, 3.4.11.2, 3.4.11.23
   R-S-Cysteinylglycine + H2O ⇌ R-S-Alanine + Glycine  (cytosol)
   Genes: gvg:HMPREF0421_21190
2. L-cysteinylglycine dipeptidase, EC 3.4.11.1, 3.4.11.2, 3.4.11.23
   Cys-Gly + H2O ⇌ Glycine + L-Cysteine  (cytosol)
   Genes: gvg:HMPREF0421_21190

beta-Alanine metabolism
1. L-Alanine:3-oxopropanoate aminotransferase, EC 2.6.1.18
   3-Oxopropanoate + L-Alanine ⇌ beta-Alanine + Pyruvate  (cytosol)

fructoselysine and psicoselysine degradation
1. rxn11510, EC 2.7.1.-, 2.7.1.218
   fructoselysine + ATP ⇌ Fructoselysine 6-phosphate + ADP + H+  (cytosol)

cellulose degradation I (cellulosome)
1. rxn46555_c
   Cellotetraose + 3 H2O ⇌ 4 D-Glucose  (cytosol)

hypotaurine degradation
1. rxn42436_c, EC 2.6.1.77
   Pyruvate + Hypotaurine ⇌ 2-sulfinoacetaldehyde + L-Alanine  (cytosol)
2. rxn44232_c
   2-sulfinoacetaldehyde + H2O ⇌ Acetaldehyde + Sulfite  (cytosol)

indole-3-acetate degradation
1. Anthranilate Hydroxylase, EC 1.14.12.1
   NADH-P-OR-NOP + O2 + 3 H+ + Anthranilate ⇌ NAD(P)+ + CO2 + NH3 + Catechol  (cytosol)

Carotenoid biosynthesis
1. 4,4'-Diapophytoene:Fad Oxidoreductase, EC 1.3.8.o
   3 FADH2 + 4,4'-Diaponeurosporene → Dehydrosqualene + 3 FAD  (cytosol)
2. 4,4'-Diapophytoene:Fad Oxidoreductase, EC 1.3.8.2
   Dehydrosqualene → 4,4'-Diaponeurosporene + 6 H+  (cytosol)

pyoverdine I biosynthesis
1. rxn42091_c
   2 N5-formyl-N5-hydroxy-L-ornithine + 11 ATP + L-Glutamate + L-Lysine + L-Arginine + 2 L-Serine + L-Tyrosine + 2 L-Threonine + L-2,4-Diaminobutyrate ⇌ ferribactin + H2O + 11 PPi + 11 AMP + 22 H+  (cytosol)
2. RXN-11126
   2 N5-formyl-N5-hydroxy-L-ornithine + L-Glutamate + L-Lysine + L-Arginine + 2 L-Serine + L-Tyrosine + 2 L-Threonine + L-2,4-Diaminobutyrate ⇌ ferribactin + 12 H2O  (cytosol)

phosphopantothenate biosynthesis III (archaebacteria)
1. rxn46480_c, EC 2.1.2.11
   H2O + 3-Methyl-2-oxobutanoate + 5,10-Methylenetetrahydromethanopterin ⇌ 2-Dehydropantoate + H4MPT  (cytosol)

poly(ribitol phosphate) wall teichoic acid biosynthesis I (B. subtilis)
1. Udp-N-Acetyl-D-Mannosamine:N-Acetyl-Beta-D-Glucosaminyldiphosphoundecaprenol Beta-1,4-N-Acetylmannosaminyltransferase, EC 2.4.1.187
   Undecaprenyl diphospho N-acetyl-glucosamine + UDP-N-acetyl-D-mannosamine ⇌ N-Acetyl-beta-D-mannosaminyl-1,4-N-acetyl-D- glucosaminyldiphosphoundecaprenol + UDP  (cytosol)

L-methionine biosynthesis IV (archaea)
1. rxn41427_c, EC 2.8.1.m
   3 H+ + H2S + L-Aspartate4-semialdehyde + 2 Reduced-ferredoxins ⇌ H2O + Homocysteine + 2 Oxidized-ferredoxins  (cytosol)

archaetidylserine and archaetidylethanolamine biosynthesis
1. rxn46348_c, EC 1.3.1.101
   (2S)-2,3-bis{[(3R,7R,11R)-3,7,11,15-tetramethylhexadecyl]oxy}propyl phosphate + 8 NAD(P)+ ⇌ 2,3-Bis-O-(geranylgeranyl)glycerol 1-phosphate + 8 H+ + 8 NADH-P-OR-NOP  (cytosol)
2. rxn45744_c
   16 Oxidized-ferredoxins + (2S)-2,3-bis{[(3R,7R,11R)-3,7,11,15-tetramethylhexadecyl]oxy}propyl phosphate ⇌ 16 H+ + 2,3-Bis-O-(geranylgeranyl)glycerol 1-phosphate + 16 Reduced-ferredoxins  (cytosol)

superpathway of ergosterol biosynthesis I
1. squalene synthase, EC 2.5.1.21
   2 Farnesyldiphosphate + NADH-P-OR-NOP ⇌ Supraene + 2 PPi + H+ + NAD(P)+  (cytosol)

1,3-propanediol biosynthesis (engineered)
1. D-glucose transport in via proton symport
   D-Glucose [extracellular] + H+ [extracellular] ⇌ D-Glucose [cytosol] + H+ [cytosol]

nitrogen fixation I (ferredoxin)
1. NITROGENASE-RXN, EC 1.18.6.1
   16 H2O + 16 ATP + N2 + 8 Reduced-ferredoxins ⇌ 16 ADP + 16 Phosphate + 2 NH3 + 6 H+ + H2 + 8 Oxidized-ferredoxins  (cytosol)

hydrogen production I
1. bifurcating [FeFe] hydrogenase, EC 1.12.1.4
   NAD + 2 H2 + 2 Oxidized-ferredoxins ⇌ NADH + 3 H+ + 2 Reduced-ferredoxins  (cytosol)

iron reduction and absorption
1. RXN-9458.ce
   2 Fe2+ [extracellular] ⇌ 2 Fe2+ [cytosol]